Generated by homology with MetaCyc database (JunGeng/Microbiota-D3): Calvin-Benson-Bassham cycle
Organism: Phocaeicola dorei DSM 17855
7 reactions and 9 genes.

reaction | equation | compartment | EC | gene rule | PMID
F16ALDOLASE-RXN: fructose-bisphosphate aldolase;fructose-1,6-bisphosphate aldolase;D-fructose-1,6-bisphosphate D-glyceraldehyde-3-phosphate-lyase (glycerone-phosphate-forming);fructose bisphosphate aldolase;D-fructose 1,6-bisphosphate aldolase | beta-D-fructose 1,6-bisphosphate ⇌ glycerone phosphate + D-glyceraldehyde 3-phosphate | system | 4.1.2.13 | GKD17_RS07105 or GKD17_RS03065 | -
TRIOSEPISOMERIZATION-RXN: triose phosphate isomerase;D-glyceraldehyde-3-phosphate aldose-ketose-isomerase;triosephosphate isomerase;triose-phosphate isomerase | D-glyceraldehyde 3-phosphate ⇌ glycerone phosphate | system | 5.3.1.1 | tpiA | -
2TRANSKETO-RXN: transketolase;D-fructose 6-phosphate:D-glyceraldehyde-3-phosphate glycolaldehydetransferase | D-erythrose 4-phosphate + D-xylulose 5-phosphate ⇌ beta-D-fructofuranose 6-phosphate + D-glyceraldehyde 3-phosphate | system | 2.2.1.1 | GKD17_RS18055 or GKD17_RS11155 or GKD17_RS04980 | -
1TRANSKETO-RXN: transketolase;sedoheptulose-7-phosphate:D-glyceraldehyde-3-phosphate glycoaldehyde transferase | Sedoheptulose7-phosphate + D-glyceraldehyde 3-phosphate ⇌ ribose-5-phosphate + D-xylulose 5-phosphate | system | 2.2.1.1 | GKD17_RS18055 or GKD17_RS11155 or GKD17_RS04980 | -
RIB5PISOM-RXN: ribose-5-phosphate isomerase;ribose-5-phosphate isomerase A;ribose 5-phosphate isomerase | ribose-5-phosphate ⇌ D-ribulose 5-phosphate | system | 5.3.1.6 | rpiB | -
RIBULP3EPIM-RXN: ribulose-phosphate 3-epimerase;ribulose phosphate 3-epimerase;pentose-5-phosphate 3-epimerase | D-ribulose 5-phosphate ⇌ D-xylulose 5-phosphate | system | 5.1.3.1 | rpe | -
PHOSGLYPHOS-RXN: phosphoglycerate kinase;3-phosphoglycerate kinase | ATP + 3-phospho-D-glycerate ⇌ ADP + 3-phospho-D-glyceroyl-phosphate | system | 2.7.2.3 | GKD17_RS04330 | -

Genes: GKD17_RS07105, GKD17_RS03065, GKD17_RS18055, GKD17_RS11155, GKD17_RS04980, rpe, rpiB, tpiA, GKD17_RS04330